Genome-scale model of Yarrowia lipolytica W29 (yhong075-sketch/iyali26_gem): Citrate cycle (TCA cycle)
Organism: Yarrowia lipolytica
17 reactions and 23 genes.

1. citrate to cis-aconitate(3-), EC 4.2.1.4
   Citrate ⇌ H2O + Cis-Aconitate  (mitochondria)
   Genes: COBRAProtein246 or COBRAProtein247

2. spontaneous cis-aconitate(3-) to trans-aconitate, EC 5.3.3.7
   Cis-Aconitate ⇌ trans-aconitate  (mitochondria)

3. citrate to cis-aconitate(3-), cytoplasmic, EC 4.2.1.4
   Citrate ⇌ H2O + Cis-Aconitate  (cytoplasm)
   Genes: COBRAProtein246

4. spontaneous cis-aconitate(3-) to trans-aconitate, EC 5.3.3.7
   Cis-Aconitate ⇌ trans-aconitate  (cytoplasm)

5. fumarase, cytoplasmic, EC 4.2.1.2
   H2O + Fumarate ⇌ D-Malate  (cytoplasm)
   Genes: COBRAProtein351

6. isocitrate dehydrogenase (NAD+), EC 1.1.1.41
   NAD+ + Isocitrate → Ps hs 18 1 18 1 + NADH + Carbon monoxide + 2-Oxoglutarate  (mitochondria)
   Genes: COBRAProtein450 and COBRAProtein449

7. oxoglutarate dehydrogenase (lipoamide), EC 1.2.4.2
   Ps hs 18 1 18 1 + 2-Oxoglutarate + Lipoamide → Carbon monoxide + S-Succinyldihydrolipoamide  (mitochondria)
   Genes: COBRAProtein548 and COBRAProtein547 and COBRAProtein386

8. isocitrate dehydrogenase, EC 1.1.1.42
   NADP+ + Isocitrate ⇌ Carbon monoxide + NADPH + 2-Oxoglutarate  (mitochondria)
   Genes: COBRAProtein451

9. oxoglutarate dehydrogenase (dihydrolipoamide S-succinyltransferase), EC 2.3.1.61
   CoA + S-Succinyldihydrolipoamide → Succinyl-CoA + Dihydrolipoamide  (mitochondria)
   Genes: COBRAProtein548 and COBRAProtein547 and COBRAProtein386

10. succinate-CoA ligase (ADP-forming)
   Phosphate + Succinyl-CoA + ADP ⇌ ATP + CoA + Succinate  (mitochondria)
   Genes: COBRAProtein457 and COBRAProtein458

11. succinate dehydrogenase (ubiquinone-6), EC 1.3.5.1
   Ubiquinone + Succinate ⇌ Ubiquinol + Fumarate  (mitochondria)
   Genes: COBRAProtein628 and COBRAProtein629 and COBRAProtein631 and COBRAProtein630

12. fumarase, EC 4.2.1.2
   H2O + Fumarate ⇌ D-Malate  (mitochondria)
   Genes: COBRAProtein351

13. isocitrate dehydrogenase (NADP)
   NADP+ + Isocitrate → NADPH + 2-Oxoglutarate + Carbon monoxide  (cytoplasm)
   Genes: COBRAProtein451

14. isocitrate dehydrogenase (NADP+), peroxisomal
   Isocitrate + NADP+ → 2-Oxoglutarate + Carbon monoxide + NADPH  (peroxisome)
   Genes: COBRAProtein451

15. pyruvate carboxylase, EC 6.4.1.1
   Pyruvate + ATP + Bicarbonate → Ps hs 18 1 18 1 + Phosphate + ADP + Oxaloacetate  (cytoplasm)
   Genes: COBRAProtein595 or COBRAProtein153

16. pyruvate dehydrogenase, EC 1.2.4.1
   Pyruvate + NAD+ + CoA → Ps hs 18 1 18 1 + NADH + Carbon monoxide + Acetyl-CoA  (mitochondria)
   Genes: COBRAProtein598 and COBRAProtein599 and COBRAProtein386 and COBRAProtein596 and COBRAProtein597

17. ATP-citrate lyase, EC 2.3.3.8
   CoA + ATP + Citrate → Phosphate + Acetyl-CoA + ADP + Oxaloacetate  (cytoplasm)
   Genes: COBRAProtein953 or COBRAProtein952